Cardiolipin Biosynthesis CL(a-13:0/a-25:0/i-18:0/i-22:0) (SMP0045166, PW046070)

Organism: Homo sapiens
Category: Disease

Description:
Cardiolipin (CL) is an important component of the inner mitochondrial membrane where it constitutes about 20% of the total lipid composition. It is essential for the optimal function of numerous enzymes that are involved in mitochondrial energy metabolism. (Wikipedia) Cardiolipin biosynthesis occurs mainly in the mitochondria, but there also exists an alternative synthesis route for CDP-diacylglycerol that takes place in the endoplasmic reticulum. This second route may supplement this pathway. All membrane-localized enzymes are coloured dark green in the image. First, dihydroxyacetone phosphate (or glycerone phosphate) from glycolysis is used by the cytosolic enzyme glycerol-3-phosphate dehydrogenase [NAD(+)] to synthesize sn-glycerol 3-phosphate. Second, the mitochondrial outer membrane enzyme glycerol-3-phosphate acyltransferase esterifies an acyl-group to the sn-1 position of sn-glycerol 3-phosphate to form 1-acyl-sn-glycerol 3-phosphate (lysophosphatidic acid or LPA). Third, the enzyme 1-acyl-sn-glycerol-3-phosphate acyltransferase converts LPA into phosphatidic acid (PA or 1,2-diacyl-sn-glycerol 3-phosphate) by esterifying an acyl-group to the sn-2 position of the glycerol backbone. PA is then transferred to the inner mitochondrial membrane to continue cardiolipin synthesis. Fourth, magnesium-dependent phosphatidate cytidylyltransferase catalyzes the conversion of PA into CDP-diacylglycerol. Fifth, CDP-diacylglycerol--glycerol-3-phosphate 3-phosphatidyltransferase synthesizes phosphatidylglycerophosphate (PGP). Sixth, phosphatidylglycerophosphatase and protein-tyrosine phosphatase dephosphorylates PGP to form phosphatidylglycerol (PG). Last, cardiolipin synthase catalyzes the synthesis of cardiolipin by transferring a phosphatidyl group from a second CDP-diacylglycerol to PG. It requires a divalent metal cation cofactor. Newly synthesized cardiolipins undergo remodeling, a process carried out by the enzyme tafazzin. A mutated tafazzin gene disrupts this post-synthetic remodeling and causes Barth syndrome (BTHS), an X-linked human disease (PMID: 16973164). BTHS patients seem to lack acyl specificity and consequently, many potential cardiolipin species can exist (PMID: 16226238).

Proteins:
Phosphatidate cytidylyltransferase 2 (CDS2, O95674); Cardiolipin synthase (CRLS1, Q9UJA2); CDP-diacylglycerol--glycerol-3-phosphate 3-phosphatidyltransferase, mitochondrial (PGS1, Q32NB8); Glycerol-3-phosphate acyltransferase 1, mitochondrial (GPAM, Q9HCL2); Glycerol-3-phosphate dehydrogenase [NAD(+)], cytoplasmic (GPD1, P21695); Phosphatidylglycerophosphatase and protein-tyrosine phosphatase 1 (PTPMT1, Q8WUK0); 1-acyl-sn-glycerol-3-phosphate acyltransferase epsilon (AGPAT5, Q9NUQ2)

Metabolites:
Anteisopentacosanoyl-CoA; Anteisotridecanoyl-CoA; CDP-DG(a-13:0/a-25:0); CDP-DG(i-18:0/i-22:0); CL(a-13:0/a-25:0/i-18:0/i-22:0); Coenzyme A; Cytidine monophosphate; Cytidine triphosphate; Dihydroxyacetone phosphate; Glycerol 3-phosphate; Hydrogen Ion; LPA(a-13:0/0:0); NAD; NADH; PA(a-13:0/a-25:0); PG(a-13:0/a-25:0); PGP(a-13:0/a-25:0); Phosphate; Pyrophosphate; Water

Reactions:
1. NADH + Dihydroxyacetone phosphate + Hydrogen Ion => NAD + Glycerol 3-phosphate; catalysed by Glycerol-3-phosphate dehydrogenase [NAD(+)], cytoplasmic (GPD1)
2. Anteisotridecanoyl-CoA + Glycerol 3-phosphate => Coenzyme A + LPA(a-13:0/0:0); catalysed by Glycerol-3-phosphate acyltransferase 1, mitochondrial (GPAM)
3. Anteisopentacosanoyl-CoA + LPA(a-13:0/0:0) => Coenzyme A + PA(a-13:0/a-25:0); catalysed by 1-acyl-sn-glycerol-3-phosphate acyltransferase epsilon (AGPAT5)
4. Cytidine triphosphate + PA(a-13:0/a-25:0) => CDP-DG(a-13:0/a-25:0) + Pyrophosphate; catalysed by Phosphatidate cytidylyltransferase 2 (CDS2); EC 2.7.7.41
5. CDP-DG(a-13:0/a-25:0) + Glycerol 3-phosphate => PGP(a-13:0/a-25:0) + Cytidine monophosphate; catalysed by CDP-diacylglycerol--glycerol-3-phosphate 3-phosphatidyltransferase, mitochondrial (PGS1); EC 2.7.8.5
6. PGP(a-13:0/a-25:0) + Water => PG(a-13:0/a-25:0) + Phosphate; catalysed by Phosphatidylglycerophosphatase and protein-tyrosine phosphatase 1 (PTPMT1)
7. PG(a-13:0/a-25:0) + CDP-DG(i-18:0/i-22:0) => Cytidine monophosphate + CL(a-13:0/a-25:0/i-18:0/i-22:0); catalysed by Cardiolipin synthase (CRLS1)

Linked pathways:
Glycolysis via Dihydroxyacetone phosphate

References:
PMID 16678169, PMID 21173190, PMID 22409430, PMID 18238778, PMID 16460752, PMID 24549054, PMID 7772607, PMID 14702039, PMID 17974005